One subsystem of Automatically generated model for Zebrafish-Full-dko - Zebrafish-Full-dko (SimonLammmm/ad-pd-retinoid), a genome-scale metabolic model of an organism or community that the file does not name: 16 reactions.
The model file names no subsystems; reactions are grouped by the subsystem or pathway that their identifiers have in BiGG, VMH, KEGG or MetaCyc, so a group may be only a fragment of its pathway.

- H2O + O2 + L-Tyrosine => Ammonia + Hydrogen peroxide + 2-Hydroxy-3-(4-hydroxyphenyl)propenoate in the mitochondrial matrix. L-Tyrosine:oxygen oxidoreductase (deaminating) [mitochondria] (EC 1.4.3.2), no gene assigned. KEGG R00729.
- O2 + 2-Hydroxy-3-(4-hydroxyphenyl)propenoate => CO2 + Homogentisate C8H7O4 in the cytoplasm. 4-Hydroxyphenylpyruvate:oxygen oxidoreductase (hydroxylating,decarboxylating) [cytosol] (EC 1.13.11.27), no gene assigned. KEGG R02521.
- O2 + Homogentisate C8H7O4 => 4-Maleylacetoacetate C8H6O6 in the cytoplasm. Homogentisate:oxygen 1,2-oxidoreductase (decyclizing) [cytosol] (EC 1.13.11.5), no gene assigned. KEGG R02519.
- 4-Maleylacetoacetate C8H6O6 => 4-Fumarylacetoacetate C8H6O6 in the cytoplasm. 4-Maleylacetoacetate cis-trans-isomerase [cytosol] (EC 5.2.1.2), no gene assigned. KEGG R03181.
- H2O + 4-Fumarylacetoacetate C8H6O6 => Fumarate + Acetoacetate in the cytoplasm. 4-fumarylacetoacetate fumarylhydrolase [cytosol] (EC 3.7.1.2), no gene assigned. KEGG R01364.
- O2 + L-Ascorbate + Dopamine <=> H2O + Nrpphr c + Dhdascb c in the extracellular space. 3,4-dihydroxyphenetylamine,ascorbate:oxygen oxidoreductase (beta-hydroxylating) [plasma membrane] (EC 1.14.17.1), no gene assigned. KEGG R02535.
- H2O + NADP+ + 4-Hydroxyphenylacetaldehyde <=> NADPH + H+ + 4-Hydroxyphenylacetate in the cytoplasm. 4-Hydroxyphenylacetaldehyde:NADP+ oxidoreductase [cytosol] (EC 1.2.1.5), no gene assigned. KEGG R02697.
- H2O + NAD+ + 3,4-Dihydroxymandelaldehyde => NADH + H+ + 34dhoxmand c in the cytoplasm. 3,4-Dihydroxymandelaldehyde:NAD+ oxidoreductase [cytosol] (EC 1.2.1.5), no gene assigned. KEGG R04882.
- H2O + NADP+ + 3,4-Dihydroxymandelaldehyde <=> NADPH + H+ + 34dhoxmand c in the cytoplasm. 3,4-Dihydroxymandelaldehyde:NADP+ oxidoreductase [cytosol] (EC 1.2.1.5), no gene assigned. KEGG R04883.
- H2O + NAD+ + 3mox4hpac c <=> NADH + H+ + Homoval c in the cytoplasm. 3-Methoxy-4-hydroxyphenylacetaldehyde:NAD+ oxidoreductase [cytosol] (EC 1.2.1.5), no gene assigned. KEGG R04888.
- H2O + NADP+ + 3mox4hpac c => NADPH + H+ + Homoval c in the cytoplasm. 3-Methoxy-4-hydroxyphenylacetaldehyde:NADP+ oxidoreductase [cytosol] (EC 1.2.1.5), no gene assigned. KEGG R04889.
- H2O + NAD+ + 3m4hpga c => NADH + H+ + 3mox4hoxm c in the cytoplasm. 3-Methoxy-4-hydroxyphenylglycolaldehyde:NAD+ oxidoreductase [cytosol] (EC 1.2.1.5), no gene assigned. KEGG R04891.
- H2O + NADP+ + 3m4hpga c <=> NADPH + H+ + 3mox4hoxm c in the cytoplasm. 3-Methoxy-4-hydroxyphenylglycolaldehyde:NADP+ oxidoreductase [cytosol] (EC 1.2.1.5), no gene assigned. KEGG R04892.
- O2 + L-Ascorbate + Dopamine => H2O + Nrpphr c + Dhdascb c in the cytoplasm. 3,4-dihydroxyphenetylamine,ascorbate:oxygen oxidoreductase (beta-hydroxylating) [cytosol] (EC 1.14.17.1), no gene assigned. KEGG R02535.
- NAD+ + Reduced glutathione + Formaldehyde <=> NADH + H+ + S-formylglutathionate(1-) in the cytoplasm. formaldehyde dehydrogenase (EC 1.1.1.284, 1.2.1.1), no gene assigned.
- H2O + S-formylglutathionate(1-) => Reduced glutathione + Formate + H+ in the cytoplasm. S-Formylglutathione hydralase, no gene assigned.

Subsystem: Tyrosine metabolism